One subsystem of AGORA2 Lactobacillus agilis DSM 20509, a genome-scale metabolic model of Lactobacillus agilis DSM 20509, version 2.01: 118 reactions and 79 genes.
Reactions are grouped by the subsystem they have in other AGORA2 strains.

1. 1,2 diacylglycerol transport (extracellular to cytoplasm, n-C18:0)
   1,2-Diacyl-sn-glycerol (dioctadecanoyl, n-C18:0) [extracellular] → 1,2-Diacyl-sn-glycerol (dioctadecanoyl, n-C18:0) [cytoplasm]

2. meso-2,6-Diaminoheptanedioate transport via proton symport, reversible
   meso-2,6-Diaminoheptanedioate [extracellular] + H+ [extracellular] ⇌ meso-2,6-Diaminoheptanedioate [cytoplasm] + H+ [cytoplasm]

3. 4-Hydroxybenzoate transport via proton symport
   4-hydroxybenzoate [extracellular] + H+ [extracellular] ⇌ 4-hydroxybenzoate [cytoplasm] + H+ [cytoplasm]

4. Acetaldehyde Reversible Transport
   Acetaldehyde [extracellular] ⇌ Acetaldehyde [cytoplasm]

5. N-Acetyl-D-glucosamine transport via PEP:Pyr PTS, EC 2.7.1.69
   N-acetyl-D-glucosamine [extracellular] + Phosphoenolpyruvate [cytoplasm] → N-acetyl-D-glucosamine 6-phosphate(2-) [cytoplasm] + Pyruvate [cytoplasm]
   Genes: FC14_RS01585 and unknown genes

6. acetate transporter
   Acetate [extracellular] ⇌ Acetate [cytoplasm]

7. 2-oxoglutarate reversible transport via symport
   2-Oxoglutarate [extracellular] + H+ [extracellular] ⇌ 2-Oxoglutarate [cytoplasm] + H+ [cytoplasm]
   Genes: FC14_RS02575

8. L-alanyl-L-aspartate transport via ABC system
   L-alanyl-L-aspartate [extracellular] + ATP [cytoplasm] + H2O [cytoplasm] → ADP [cytoplasm] + L-alanyl-L-aspartate [cytoplasm] + H+ [cytoplasm] + phosphate [cytoplasm]
   Genes: FC14_RS04505 or FC14_RS04515 or FC14_RS04510 or FC14_RS04590 or FC14_RS02860 or FC14_RS04805 or FC14_RS08725 or FC14_RS04525 or FC14_RS06040

9. L-alanyl-L-glutamine transport via ABC system
   L-alanyl-L-glutamine [extracellular] + ATP [cytoplasm] + H2O [cytoplasm] → ADP [cytoplasm] + L-alanyl-L-glutamine [cytoplasm] + H+ [cytoplasm] + phosphate [cytoplasm]
   Genes: FC14_RS04505 or FC14_RS04515 or FC14_RS04510 or FC14_RS02860 or FC14_RS04590 or FC14_RS06040 or FC14_RS04525 or FC14_RS04805 or FC14_RS08725

10. L-alanyl-L-glutamate transport via ABC system
   L-alanyl-L-glutamate [extracellular] + ATP [cytoplasm] + H2O [cytoplasm] → ADP [cytoplasm] + L-alanyl-L-glutamate [cytoplasm] + H+ [cytoplasm] + phosphate [cytoplasm]
   Genes: FC14_RS04505 or FC14_RS04515 or FC14_RS04510 or FC14_RS04590 or FC14_RS02860 or FC14_RS08725 or FC14_RS04805 or FC14_RS06040 or FC14_RS04525

11. L-alanylglycine transport via ABC system
   L-alanylglycine [extracellular] + ATP [cytoplasm] + H2O [cytoplasm] → ADP [cytoplasm] + L-alanylglycine [cytoplasm] + H+ [cytoplasm] + phosphate [cytoplasm]
   Genes: FC14_RS04505 or FC14_RS04515 or FC14_RS04510 or FC14_RS08725 or FC14_RS04805 or FC14_RS06040 or FC14_RS04525 or FC14_RS04590 or FC14_RS02860

12. L-alanyl-L-histidine transport via ABC system
   L-alanyl-L-histidine [extracellular] + ATP [cytoplasm] + H2O [cytoplasm] → ADP [cytoplasm] + L-alanyl-L-histidine [cytoplasm] + H+ [cytoplasm] + phosphate [cytoplasm]
   Genes: FC14_RS04505 or FC14_RS04515 or FC14_RS04510 or FC14_RS04805 or FC14_RS08725 or FC14_RS04525 or FC14_RS06040 or FC14_RS04590 or FC14_RS02860

13. L-alanyl-L-leucine transport via ABC system
   L-alanyl-L-leucine [extracellular] + ATP [cytoplasm] + H2O [cytoplasm] → ADP [cytoplasm] + L-alanyl-L-leucine [cytoplasm] + H+ [cytoplasm] + phosphate [cytoplasm]
   Genes: FC14_RS04505 or FC14_RS04515 or FC14_RS04510 or FC14_RS02860 or FC14_RS04590 or FC14_RS04525 or FC14_RS06040 or FC14_RS08725 or FC14_RS04805

14. L-alanyl-L-threonine transport via ABC system
   L-alanyl-L-threonine [extracellular] + ATP [cytoplasm] + H2O [cytoplasm] → ADP [cytoplasm] + L-alanyl-L-threonine [cytoplasm] + H+ [cytoplasm] + phosphate [cytoplasm]
   Genes: FC14_RS04505 or FC14_RS04515 or FC14_RS04510 or FC14_RS04590 or FC14_RS02860 or FC14_RS04805 or FC14_RS08725 or FC14_RS06040 or FC14_RS04525

15. arbutin transport via PEP:Pyr PTS
   Arbutin [extracellular] + Phosphoenolpyruvate [cytoplasm] → Arbutin 6-phosphate [cytoplasm] + Pyruvate [cytoplasm]
   Genes: FC14_RS07570 and FC14_RS07570 and unknown gene and FC14_RS01585 and FC14_RS07570

16. L-arabinose transport via ABC system, EC 3.6.3.17
   L-arabinose [extracellular] + ATP [cytoplasm] + H2O [cytoplasm] → ADP [cytoplasm] + L-arabinose [cytoplasm] + H+ [cytoplasm] + phosphate [cytoplasm]
   Genes: FC14_RS07475

17. L arginine transport in via proton symport
   L-arginine [extracellular] + H+ [extracellular] → L-arginine [cytoplasm] + H+ [cytoplasm]

18. arsenobetaine transport in via ABC system
   Arsenobetaine [extracellular] + ATP [cytoplasm] + H2O [cytoplasm] → ADP [cytoplasm] + Arsenobetaine [cytoplasm] + H+ [cytoplasm] + phosphate [cytoplasm]
   Genes: FC14_RS05160 and FC14_RS05165 and FC14_RS05160

19. Biotin transport via ABC system
   ATP [cytoplasm] + Biotin [extracellular] + H2O [cytoplasm] → ADP [cytoplasm] + Biotin [cytoplasm] + H+ [cytoplasm] + phosphate [cytoplasm]
   Genes: FC14_RS09565

20. Calcium transport via proton antiport, irreversible
   calcium(2+) [extracellular] + H+ [cytoplasm] → calcium(2+) [cytoplasm] + H+ [extracellular]

21. cadmium transport out via ABC system, EC 3.6.3.3, 3.6.3.46
   ATP [cytoplasm] + Cadmium [cytoplasm] + H2O [cytoplasm] → ADP [cytoplasm] + Cadmium [extracellular] + H+ [cytoplasm] + phosphate [cytoplasm]
   Genes: FC14_RS01890 or FC14_RS04650 or FC14_RS04970

22. cellobiose transport via PEPPyr PTS
   cellobiose [extracellular] + Phosphoenolpyruvate [cytoplasm] → 6-Phospho-beta-D-glucosyl-(1,4)-D-glucose [cytoplasm] + Pyruvate [cytoplasm]
   Genes: (FC14_RS00135 and FC14_RS00125) or FC14_RS00140 or FC14_RS00145

23. L-cysteinylglycine transport via ABC system
   ATP [cytoplasm] + L-cysteinylglycine [extracellular] + H2O [cytoplasm] → ADP [cytoplasm] + L-cysteinylglycine [cytoplasm] + H+ [cytoplasm] + phosphate [cytoplasm]
   Genes: FC14_RS04505 or FC14_RS04515 or FC14_RS04510 or FC14_RS08725 or FC14_RS04805 or FC14_RS04525 or FC14_RS06040 or FC14_RS04590 or FC14_RS02860

24. CO2 Transporter via Diffusion
   CO2 [extracellular] ⇌ CO2 [cytoplasm]

25. cobalt transport in/out via permease (no H+)
   Co2+ [cytoplasm] ⇌ Co2+ [extracellular]
   Genes: FC14_RS05235

26. Crotono-betaine ABC transport
   ATP [cytoplasm] + crotonobetaine [extracellular] + H2O [cytoplasm] → ADP [cytoplasm] + crotonobetaine [cytoplasm] + H+ [cytoplasm] + phosphate [cytoplasm]
   Genes: FC14_RS05165 and FC14_RS05160 and FC14_RS05160

27. D-Alanine Transport via Proton Symport
   D-alanine [extracellular] + H+ [extracellular] ⇌ D-alanine [cytoplasm] + H+ [cytoplasm]
   Genes: FC14_RS02055 or FC14_RS08415 or (unknown gene and (FC14_RS08415 or FC14_RS02055))

28. Dextrin uptake via ABC transporter
   ATP [cytoplasm] + Dextrin [extracellular] + H2O [cytoplasm] → ADP [cytoplasm] + Dextrin [cytoplasm] + H+ [cytoplasm] + phosphate [cytoplasm]

29. d_Serine transport via proton symport
   H+ [extracellular] + D-serine [extracellular] ⇌ H+ [cytoplasm] + D-serine [cytoplasm]
   Genes: FC14_RS08415 or FC14_RS02055

30. D-Lactate Transport via Proton Symport
   H+ [extracellular] + D-lactate [extracellular] ⇌ H+ [cytoplasm] + D-lactate [cytoplasm]

31. ethanol reversible transport via proton symport
   Ethanol [extracellular] + H+ [extracellular] ⇌ Ethanol [cytoplasm] + H+ [cytoplasm]

32. iron (II) transport via ABC system
   ATP [cytoplasm] + Fe2+ [extracellular] + H2O [cytoplasm] → ADP [cytoplasm] + Fe2+ [cytoplasm] + H+ [cytoplasm] + phosphate [cytoplasm]
   Genes: FC14_RS05940

33. iron (III) transport via ABC system, EC 3.6.3.30
   ATP [cytoplasm] + Fe3+ [extracellular] + H2O [cytoplasm] → ADP [cytoplasm] + Fe3+ [cytoplasm] + H+ [cytoplasm] + phosphate [cytoplasm]

34. Folate Transport via Proton Symport
   Folate [extracellular] + H+ [extracellular] ⇌ Folate [cytoplasm] + H+ [cytoplasm]

35. formate transport via diffusion
   Formate [extracellular] ⇌ Formate [cytoplasm]

36. D-fructose transport via PEP:Pyr PTS
   D-Fructose [extracellular] + Phosphoenolpyruvate [cytoplasm] → D-Fructose 1-phosphate [cytoplasm] + Pyruvate [cytoplasm]
   Genes: (FC14_RS06215 or FC14_RS00060) and (FC14_RS06215 or FC14_RS00055) and unknown gene and FC14_RS01585 and FC14_RS06215

37. Galactitol transport via PEP:Pyr PTS
   galactitol [extracellular] + Phosphoenolpyruvate [cytoplasm] → Galactitol 1-phosphate [cytoplasm] + Pyruvate [cytoplasm]
   Genes: unknown genes and FC14_RS01585

38. D-glucosamine transport via PEP:Pyr PTS
   D-Glucosamine [extracellular] + Phosphoenolpyruvate [cytoplasm] → D-Glucosamine 6-phosphate [cytoplasm] + Pyruvate [cytoplasm]
   Genes: FC14_RS01585 and unknown gene

39. gbbtn[c] ABC transport
   ATP [cytoplasm] + gamma-butyrobetaine [extracellular] + H2O [cytoplasm] → ADP [cytoplasm] + gamma-butyrobetaine [cytoplasm] + H+ [cytoplasm] + phosphate [cytoplasm]
   Genes: FC14_RS05160 and FC14_RS05160 and FC14_RS05165

40. D-glucose transport via ABC system, EC 3.6.3.17
   ATP [cytoplasm] + D-glucose [extracellular] + H2O [cytoplasm] → ADP [cytoplasm] + D-glucose [cytoplasm] + H+ [cytoplasm] + phosphate [cytoplasm]
   Genes: FC14_RS07475

41. D-glucose transport via PEP:Pyr PTS
   D-glucose [extracellular] + Phosphoenolpyruvate [cytoplasm] → D-Glucose 6-phosphate [cytoplasm] + Pyruvate [cytoplasm]
   Genes: (FC14_RS01585 and unknown genes or (FC14_RS01335 and FC14_RS01335)

42. L-glutamine transport via ABC system, EC 3.6.3.21
   ATP [cytoplasm] + L-glutamine [extracellular] + H2O [cytoplasm] → ADP [cytoplasm] + L-glutamine [cytoplasm] + H+ [cytoplasm] + phosphate [cytoplasm]
   Genes: unknown gene and (FC14_RS06125 or FC14_RS03990) and FC14_RS04555

43. L-glutamate transport via proton symport, reversible
   L-glutamate [extracellular] + H+ [extracellular] ⇌ L-glutamate [cytoplasm] + H+ [cytoplasm]
   Genes: FC14_RS06800

44. Glycyl-L-asparagine transport via ABC system
   ATP [cytoplasm] + Glycyl-L-asparagine [extracellular] + H2O [cytoplasm] → ADP [cytoplasm] + Glycyl-L-asparagine [cytoplasm] + H+ [cytoplasm] + phosphate [cytoplasm]
   Genes: FC14_RS04505 or FC14_RS04515 or FC14_RS04510 or FC14_RS04590 or FC14_RS02860 or FC14_RS08725 or FC14_RS04805 or FC14_RS04525 or FC14_RS06040

45. Glycyl-L-aspartate transport via ABC system
   ATP [cytoplasm] + Glycyl-L-aspartate [extracellular] + H2O [cytoplasm] → ADP [cytoplasm] + Glycyl-L-aspartate [cytoplasm] + H+ [cytoplasm] + phosphate [cytoplasm]
   Genes: FC14_RS04505 or FC14_RS04515 or FC14_RS04510 or FC14_RS04590 or FC14_RS02860 or FC14_RS08725 or FC14_RS04805 or FC14_RS06040 or FC14_RS04525

46. Glycine betaine transport via ABC system
   ATP [cytoplasm] + glycine betaine [extracellular] + H2O [cytoplasm] → ADP [cytoplasm] + glycine betaine [cytoplasm] + H+ [cytoplasm] + phosphate [cytoplasm]
   Genes: (FC14_RS05160 and FC14_RS05165 and FC14_RS05160) or FC14_RS05165

47. Gly-Cys ABC transporter
   ATP [cytoplasm] + Gly-Cys [extracellular] + H2O [cytoplasm] → ADP [cytoplasm] + Gly-Cys [cytoplasm] + H+ [cytoplasm] + phosphate [cytoplasm]
   Genes: FC14_RS04505 or FC14_RS04515 or FC14_RS04510 or FC14_RS04805 or FC14_RS08725 or FC14_RS04525 or FC14_RS06040 or FC14_RS04590 or FC14_RS02860

48. Glycerol Transport via Channel
   Glycerol [cytoplasm] ⇌ Glycerol [extracellular]
   Genes: FC14_RS02375 or FC14_RS04935

49. Glycyl-L-glutamine transport via ABC system
   ATP [cytoplasm] + Glycyl-L-glutamine [extracellular] + H2O [cytoplasm] → ADP [cytoplasm] + Glycyl-L-glutamine [cytoplasm] + H+ [cytoplasm] + phosphate [cytoplasm]
   Genes: FC14_RS04505 or FC14_RS04515 or FC14_RS04510 or FC14_RS04590 or FC14_RS02860 or FC14_RS08725 or FC14_RS04805 or FC14_RS04525 or FC14_RS06040

50. Glycyl-L-glutamate transport via ABC system
   ATP [cytoplasm] + Glycyl-L-glutamate [extracellular] + H2O [cytoplasm] → ADP [cytoplasm] + Glycyl-L-glutamate [cytoplasm] + H+ [cytoplasm] + phosphate [cytoplasm]
   Genes: FC14_RS04505 or FC14_RS04515 or FC14_RS04510 or FC14_RS08725 or FC14_RS04805 or FC14_RS06040 or FC14_RS04525 or FC14_RS04590 or FC14_RS02860

51. Transport of Glycylleucine by the Apical Pept1 Amino Acid Transporters
   Glycylleucine [extracellular] + H+ [extracellular] → Glycylleucine [cytoplasm] + H+ [cytoplasm]
   Genes: FC14_RS04505 or FC14_RS04515 or FC14_RS04510 or FC14_RS04590 or FC14_RS02860 or FC14_RS04805 or FC14_RS08725 or FC14_RS04525 or FC14_RS06040

52. Glycyl-L-methionine transport via ABC system
   ATP [cytoplasm] + Glycyl-L-methionine [extracellular] + H2O [cytoplasm] → ADP [cytoplasm] + Glycyl-L-methionine [cytoplasm] + H+ [cytoplasm] + phosphate [cytoplasm]
   Genes: FC14_RS04505 or FC14_RS04515 or FC14_RS04510 or FC14_RS04590 or FC14_RS02860 or FC14_RS08725 or FC14_RS04805 or FC14_RS06040 or FC14_RS04525

53. Glycyl-L-phenylalanine transport via ABC system
   ATP [cytoplasm] + Glycylphenylalanine [extracellular] + H2O [cytoplasm] → ADP [cytoplasm] + Glycylphenylalanine [cytoplasm] + H+ [cytoplasm] + phosphate [cytoplasm]
   Genes: FC14_RS04505 or FC14_RS04515 or FC14_RS04510 or FC14_RS04525 or FC14_RS06040 or FC14_RS04805 or FC14_RS08725 or FC14_RS02860 or FC14_RS04590

54. Glycyl-L-proline transport via ABC system
   ATP [cytoplasm] + Glycylproline [extracellular] + H2O [cytoplasm] → ADP [cytoplasm] + Glycylproline [cytoplasm] + H+ [cytoplasm] + phosphate [cytoplasm]
   Genes: FC14_RS04505 or FC14_RS04515 or FC14_RS04510 or FC14_RS02860 or FC14_RS04590 or FC14_RS06040 or FC14_RS04525 or FC14_RS04805 or FC14_RS08725

55. Glycyl-L-tyrosine transport via ABC system
   ATP [cytoplasm] + Glycyl-L-tyrosine [extracellular] + H2O [cytoplasm] → ADP [cytoplasm] + Glycyl-L-tyrosine [cytoplasm] + H+ [cytoplasm] + phosphate [cytoplasm]
   Genes: FC14_RS04505 or FC14_RS04515 or FC14_RS04510 or FC14_RS04525 or FC14_RS06040 or FC14_RS04805 or FC14_RS08725 or FC14_RS02860 or FC14_RS04590

56. Glycine Reversible Transport via Proton Symport
   Glycine [extracellular] + H+ [extracellular] ⇌ Glycine [cytoplasm] + H+ [cytoplasm]
   Genes: FC14_RS08415 or FC14_RS02055

57. H2O Transport via Diffusion
   H2O [extracellular] ⇌ H2O [cytoplasm]

58. Heme transport via ABC system, EC 3.6.3.41
   ATP [cytoplasm] + H2O [cytoplasm] + Protoheme [extracellular] → ADP [cytoplasm] + H+ [cytoplasm] + Protoheme [cytoplasm] + phosphate [cytoplasm]

59. Mercury (Hg+2) ABC transporter
   ATP [cytoplasm] + H2O [cytoplasm] + Hg2+ [cytoplasm] → ADP [cytoplasm] + H+ [cytoplasm] + Hg2+ [extracellular] + phosphate [cytoplasm]
   Genes: FC14_RS01890 or FC14_RS04650 or FC14_RS04970

60. Hypoxanthine Transport
   Hypoxanthine [extracellular] ⇌ Hypoxanthine [cytoplasm]
   Genes: FC14_RS05485

61. L-isoleucine reversible transport via proton symport
   H+ [extracellular] + L-isoleucine [extracellular] ⇌ H+ [cytoplasm] + L-isoleucine [cytoplasm]
   Genes: FC14_RS00920

62. L-leucine reversible transport via proton symport
   H+ [extracellular] + L-leucine [extracellular] ⇌ H+ [cytoplasm] + L-leucine [cytoplasm]
   Genes: FC14_RS00920

63. L-lysine reversible transport via proton symport
   H+ [extracellular] + L-lysine [extracellular] ⇌ H+ [cytoplasm] + L-lysine [cytoplasm]
   Genes: FC14_RS04375

64. L-Lactate Reversible Transport via Proton Symport
   H+ [extracellular] + L-lactate [extracellular] ⇌ H+ [cytoplasm] + L-lactate [cytoplasm]

65. na1[c]/malate symporter
   L-malate [extracellular] + Sodium [extracellular] ⇌ L-malate [cytoplasm] + Sodium [cytoplasm]
   Genes: FC14_RS02575

66. L-malate reversible transport via proton symport
   H+ [extracellular] + L-malate [extracellular] ⇌ H+ [cytoplasm] + L-malate [cytoplasm]
   Genes: FC14_RS02575

67. maltohexaose transport via ABC system
   ATP [cytoplasm] + H2O [cytoplasm] + Maltohexaose [extracellular] → ADP [cytoplasm] + H+ [cytoplasm] + Maltohexaose [cytoplasm] + phosphate [cytoplasm]
   Genes: FC14_RS07455 or FC14_RS07460 or FC14_RS07450

68. Maltotriose transport via ABC system, EC 3.6.3
   ATP [cytoplasm] + H2O [cytoplasm] + maltotriose [extracellular] → ADP [cytoplasm] + H+ [cytoplasm] + maltotriose [cytoplasm] + phosphate [cytoplasm]
   Genes: FC14_RS07460 and unknown gene and FC14_RS07455 and FC14_RS07450

69. maltose transport via ABC system, EC 3.6.3.19
   ATP [cytoplasm] + H2O [cytoplasm] + Maltose [extracellular] → ADP [cytoplasm] + H+ [cytoplasm] + Maltose [cytoplasm] + phosphate [cytoplasm]
   Genes: FC14_RS07475 or (FC14_RS07460 and FC14_RS07455 and FC14_RS07450)

70. maltose transport via PEP:Pyr PTS
   Maltose [extracellular] + Phosphoenolpyruvate [cytoplasm] → Maltose 6-phosphate [cytoplasm] + Pyruvate [cytoplasm]
   Genes: unknown gene and FC14_RS01335 and FC14_RS01585 and FC14_RS01335

71. D-mannose transport via PEP:Pyr PTS
   D-Mannose [extracellular] + Phosphoenolpyruvate [cytoplasm] → D-Mannose 6-phosphate [cytoplasm] + Pyruvate [cytoplasm]
   Genes: FC14_RS08760 or FC14_RS00050 or (unknown gene and (FC14_RS00060 or FC14_RS08745 or FC14_RS08750) and (FC14_RS08750 or FC14_RS08745) and FC14_RS01585 and (FC14_RS08755 or FC14_RS00055))

72. melibiose transport via ABC system (import)
   ATP [cytoplasm] + H2O [cytoplasm] + Melibiose [extracellular] → ADP [cytoplasm] + H+ [cytoplasm] + Melibiose [cytoplasm] + phosphate [cytoplasm]

73. L-methionyl-L-alanine transport via ABC system
   ATP [cytoplasm] + H2O [cytoplasm] + L-methionyl-L-alanine [extracellular] → ADP [cytoplasm] + H+ [cytoplasm] + L-methionyl-L-alanine [cytoplasm] + phosphate [cytoplasm]
   Genes: FC14_RS04505 or FC14_RS04515 or FC14_RS04510 or FC14_RS06040 or FC14_RS04525 or FC14_RS04805 or FC14_RS08725 or FC14_RS02860 or FC14_RS04590

74. D-methionine transport via ABC system
   ATP [cytoplasm] + H2O [cytoplasm] + D-Methionine [extracellular] → ADP [cytoplasm] + H+ [cytoplasm] + D-Methionine [cytoplasm] + phosphate [cytoplasm]
   Genes: FC14_RS05270 and unknown gene and (FC14_RS07910 or FC14_RS05265)

75. L-methionine S-oxide transport via ABC system
   ATP [cytoplasm] + H2O [cytoplasm] + L-Methionine Sulfoxide [extracellular] → ADP [cytoplasm] + H+ [cytoplasm] + L-Methionine Sulfoxide [cytoplasm] + phosphate [cytoplasm]
   Genes: (FC14_RS07910 or FC14_RS05265) and unknown gene and FC14_RS05270

76. L-methionine R-oxide transport via ABC system
   ATP [cytoplasm] + H2O [cytoplasm] + L-methionine-R-sulfoxide [extracellular] → ADP [cytoplasm] + H+ [cytoplasm] + L-methionine-R-sulfoxide [cytoplasm] + phosphate [cytoplasm]
   Genes: unknown gene and (FC14_RS05265 or FC14_RS07910) and FC14_RS05270

77. L-methionine transport via ABC system
   ATP [cytoplasm] + H2O [cytoplasm] + L-methionine [extracellular] → ADP [cytoplasm] + H+ [cytoplasm] + L-methionine [cytoplasm] + phosphate [cytoplasm]
   Genes: FC14_RS05270 and unknown gene and (FC14_RS05265 or FC14_RS07910)

78. Menaquinone secretion (menaquinone 7)
   Menaquinone 7 [extracellular] → Menaquinone 7 [cytoplasm]

79. mannitol transport via PEP:Pyr PTS
   D-Mannitol [extracellular] + Phosphoenolpyruvate [cytoplasm] → D-Mannitol 1-phosphate [cytoplasm] + Pyruvate [cytoplasm]
   Genes: FC14_RS00340 and FC14_RS00345 and unknown gene and FC14_RS00340 and FC14_RS01585

80. manganese transport in via proton symport
   H+ [extracellular] + Mn2+ [extracellular] → H+ [cytoplasm] + Mn2+ [cytoplasm]
   Genes: FC14_RS08955 or FC14_RS07505

81. Nicotinic acid transport by proton symport reversible
   H+ [cytoplasm] + Nicotinate [cytoplasm] ⇌ H+ [extracellular] + Nicotinate [extracellular]

82. sodium transport out via proton antiport
   H+ [extracellular] + Sodium [cytoplasm] → H+ [cytoplasm] + Sodium [extracellular]
   Genes: FC14_RS04585 or (FC14_RS04585 and unknown gene)

83. Transport of Ammonium ion, EC 3.2.1.18
   Ammonium [extracellular] ⇌ Ammonium [cytoplasm]

84. NMN permease
   NMN [extracellular] → NMN [cytoplasm]
   Genes: FC14_RS02595

85. O2 transport in via diffusion
   O2 [extracellular] → O2 [cytoplasm]

86. Lead (Pb+2) ABC transporter
   ATP [cytoplasm] + H2O [cytoplasm] + Lead [cytoplasm] → ADP [cytoplasm] + H+ [cytoplasm] + Lead [extracellular] + phosphate [cytoplasm]
   Genes: FC14_RS01890 or FC14_RS04650 or FC14_RS04970

87. L-phenylalanine reversible transport via proton symport
   H+ [extracellular] + L-phenylalanine [extracellular] ⇌ H+ [cytoplasm] + L-phenylalanine [cytoplasm]

88. phosphate transport via ABC system, EC 3.6.3.27
   ATP [cytoplasm] + H2O [cytoplasm] + phosphate [extracellular] → ADP [cytoplasm] + H+ [cytoplasm] + 2 phosphate [cytoplasm]
   Genes: FC14_RS02255 and FC14_RS02265 and FC14_RS02260 and (FC14_RS02275 or FC14_RS02270)

89. Pantothenate transport via ECF transporter
   ATP [cytoplasm] + H2O [cytoplasm] + (R)-Pantothenate [extracellular] → ADP [cytoplasm] + H+ [cytoplasm] + phosphate [cytoplasm] + (R)-Pantothenate [cytoplasm]

90. Transport of Proline via Pat4
   L-proline [extracellular] ⇌ L-proline [cytoplasm]
   Genes: FC14_RS09240

91. L proline transport in via proton symport
   H+ [extracellular] + L-proline [extracellular] → H+ [cytoplasm] + L-proline [cytoplasm]
   Genes: FC14_RS09240

92. Putrescine-ABC transport, EC 3.6.3.31
   ATP [cytoplasm] + H2O [cytoplasm] + Putrescine [extracellular] → ADP [cytoplasm] + H+ [cytoplasm] + phosphate [cytoplasm] + Putrescine [cytoplasm]
   Genes: unknown gene and FC14_RS01975 and unknown gene and FC14_RS01985 and FC14_RS01970 and FC14_RS01980 and unknown gene

93. raffinose transport via ABC system (import)
   ATP [cytoplasm] + H2O [cytoplasm] + Raffinose [extracellular] → ADP [cytoplasm] + H+ [cytoplasm] + phosphate [cytoplasm] + Raffinose [cytoplasm]

94. riboflavin transport in via proton symport reversible
   H+ [extracellular] + Riboflavin [extracellular] ⇌ H+ [cytoplasm] + Riboflavin [cytoplasm]
   Genes: FC14_RS04290

95. salicin transport via PEP:Pyr PTS
   Phosphoenolpyruvate [cytoplasm] + Salicin [extracellular] → Pyruvate [cytoplasm] + Salicin 6-phosphate [cytoplasm]
   Genes: FC14_RS07570 and FC14_RS07570 and unknown gene and FC14_RS07570 and FC14_RS01585

96. D sorbitol transport via PEPPyr PTS
   Phosphoenolpyruvate [cytoplasm] + D-glucitol [extracellular] → Pyruvate [cytoplasm] + D-Sorbitol 6-phosphate [cytoplasm]
   Genes: unknown genes and FC14_RS01585 and unknown gene

97. L-serine reversible transport via proton symport
   H+ [extracellular] + L-serine [extracellular] ⇌ H+ [cytoplasm] + L-serine [cytoplasm]
   Genes: FC14_RS02055 or FC14_RS08415

98. Siroheme transport via ABC system
   ATP [cytoplasm] + H2O [cytoplasm] + Siroheme [extracellular] → ADP [cytoplasm] + H+ [cytoplasm] + phosphate [cytoplasm] + Siroheme [cytoplasm]

99. sulfate transport in via proton symport
   H+ [extracellular] + sulfate [extracellular] ⇌ H+ [cytoplasm] + sulfate [cytoplasm]

100. spermidine transport via ABC system, EC 3.6.3.31
   ATP [cytoplasm] + H2O [cytoplasm] + Spermidine [extracellular] → ADP [cytoplasm] + H+ [cytoplasm] + phosphate [cytoplasm] + Spermidine [cytoplasm]
   Genes: FC14_RS01975 and unknown genes and FC14_RS01985 and FC14_RS01980 and FC14_RS01970 and unknown gene

101. succinate transport via proton symport
   H+ [extracellular] + Succinate [extracellular] ⇌ H+ [cytoplasm] + Succinate [cytoplasm]

102. sucrose transport via PEP:Pyr PTS, EC 2.7.1.69
   Phosphoenolpyruvate [cytoplasm] + Sucrose [extracellular] → Pyruvate [cytoplasm] + Sucrose 6-phosphate [cytoplasm]
   Genes: FC14_RS05250 and FC14_RS05250 and FC14_RS01585 and unknown gene

103. thiamine transport via ABC system
   ATP [cytoplasm] + H2O [cytoplasm] + Thiamin [extracellular] → ADP [cytoplasm] + H+ [cytoplasm] + phosphate [cytoplasm] + Thiamin [cytoplasm]
   Genes: unknown gene and FC14_RS03875 and FC14_RS03880

104. trehalose transport via PEP:Pyr PTS, EC 2.7.1.69
   Phosphoenolpyruvate [cytoplasm] + Trehalose [extracellular] → Pyruvate [cytoplasm] + alpha,alpha-Trehalose 6-phosphate [cytoplasm]
   Genes: FC14_RS00100 and FC14_RS01585 and FC14_RS00100 and unknown gene

105. L-tryptophan reversible transport via proton symport
   H+ [extracellular] + L-tryptophan [extracellular] ⇌ H+ [cytoplasm] + L-tryptophan [cytoplasm]

106. L-tyrosine reversible transport via proton symport
   H+ [extracellular] + L-tyrosine [extracellular] ⇌ H+ [cytoplasm] + L-tyrosine [cytoplasm]

107. uracil transport in via proton symport
   H+ [extracellular] + uracil [extracellular] → H+ [cytoplasm] + uracil [cytoplasm]
   Genes: FC14_RS10075

108. L-valine reversible transport via proton symport
   H+ [extracellular] + L-valine [extracellular] ⇌ H+ [cytoplasm] + L-valine [cytoplasm]
   Genes: FC14_RS00920

109. xanthine transport in via proton symport
   H+ [extracellular] + Xanthine [extracellular] ⇌ H+ [cytoplasm] + Xanthine [cytoplasm]
   Genes: FC14_RS09170

110. zinc transport via ABC system, EC 3.6.3.5
   ATP [cytoplasm] + H2O [cytoplasm] + Zinc [extracellular] → ADP [cytoplasm] + H+ [cytoplasm] + phosphate [cytoplasm] + Zinc [cytoplasm]
   Genes: FC14_RS04795 and FC14_RS04790 and FC14_RS04800

111. Major Facilitator (Mfs) Tcdb:2.A.18.6.3
   L-glutamate [extracellular] + Sodium [extracellular] → L-glutamate [cytoplasm] + Sodium [cytoplasm]
   Genes: FC14_RS06800

112. Major Facilitator(MFS) TCDB:2.A.1.14.6
   Chloride [extracellular] ⇌ Chloride [cytoplasm]

113. Copper transport via ABC system, EC 3.6.3.4
   ATP [cytoplasm] + Cu2+ [extracellular] + H2O [cytoplasm] → ADP [cytoplasm] + Cu2+ [cytoplasm] + H+ [cytoplasm] + phosphate [cytoplasm]
   Genes: FC14_RS04970 or FC14_RS04650 or FC14_RS01890

114. Copper export via ATPase, EC 3.6.3, 3.6.3.4
   ATP [cytoplasm] + Cu2+ [cytoplasm] + H2O [cytoplasm] → ADP [cytoplasm] + Cu2+ [extracellular] + H+ [cytoplasm] + phosphate [cytoplasm]
   Genes: FC14_RS04970 or FC14_RS04650 or FC14_RS01890

115. potassium transport via uniport reversible (facilitated diffusion)
   potassium [extracellular] ⇌ potassium [cytoplasm]

116. potassium proton antiporter irreversible
   H+ [extracellular] + potassium [cytoplasm] → H+ [cytoplasm] + potassium [extracellular]
   Genes: FC14_RS08040 or FC14_RS08035

117. magnesium transport via ABC system, EC 3.6.3.2
   ATP [cytoplasm] + H2O [cytoplasm] + magnesium [extracellular] → ADP [cytoplasm] + H+ [cytoplasm] + magnesium [cytoplasm] + phosphate [cytoplasm]

118. magnesium transport in/out via permease (no H+)
   magnesium [cytoplasm] ⇌ magnesium [extracellular]
   Genes: FC14_RS05235

Genes: FC14_RS01585, FC14_RS02575, FC14_RS04505, FC14_RS04515, FC14_RS04510, FC14_RS04590, FC14_RS02860, FC14_RS04805, FC14_RS08725, FC14_RS04525, FC14_RS06040, FC14_RS07570, FC14_RS07475, FC14_RS05160, FC14_RS05165, FC14_RS09565, FC14_RS01890, FC14_RS04650, FC14_RS04970, FC14_RS00135, FC14_RS00125, FC14_RS00140, FC14_RS00145, FC14_RS05235, FC14_RS02055, FC14_RS08415, FC14_RS05940, FC14_RS06215, FC14_RS00060, FC14_RS00055, FC14_RS01335, FC14_RS06125, FC14_RS03990, FC14_RS04555, FC14_RS06800, FC14_RS02375, FC14_RS04935, FC14_RS05485, FC14_RS00920, FC14_RS08040, FC14_RS08035, FC14_RS04375, FC14_RS07455, FC14_RS07460, FC14_RS07450, FC14_RS08760, FC14_RS00050, FC14_RS08745, FC14_RS08750, FC14_RS08755, FC14_RS05270, FC14_RS07910, FC14_RS05265, FC14_RS00340, FC14_RS00345, FC14_RS08955, FC14_RS07505, FC14_RS04585, FC14_RS02595, FC14_RS02255, FC14_RS02265, FC14_RS02260, FC14_RS02275, FC14_RS02270, FC14_RS09240, FC14_RS01975, FC14_RS01985, FC14_RS01970, FC14_RS01980, FC14_RS04290, FC14_RS05250, FC14_RS03875, FC14_RS03880, FC14_RS00100, FC14_RS10075, FC14_RS09170, FC14_RS04795, FC14_RS04790, FC14_RS04800

Subsystem: Transport, extracellular